Glycerophospholipid metabolism - Synechococcus sp. PCC 6312
KEGG pathway syne00564
Organism: Synechococcus sp. PCC 6312 (Prokaryotes > Bacteria > Cyanobacteriota > Synechococcus)
Projected from a reference pathway through KEGG orthologs, so not all of it need apply to this organism.
Class: Metabolism > Lipid metabolism

Reactions
  Phosphatidate => CDP-diacylglycerol. CTP + Phosphatidate <=> Diphosphate + CDP-diacylglycerol (R01799, EC 2.7.7.41). Catalysed by phosphatidate cytidylyltransferase: Syn6312_1789.
  1,2-Diacyl-sn-glycerol => Phosphatidate. ATP + 1,2-Diacyl-sn-glycerol <=> ADP + Phosphatidate (R02240, EC 2.7.1.107). Catalysed by diacylglycerol kinase (ATP): Syn6312_2557.
  sn-Glycerol 3-phosphate <=> Glycerone phosphate. sn-Glycerol 3-phosphate + NAD+ <=> Glycerone phosphate + NADH + H+ (R00842, EC 1.1.1.94). Catalysed by glycerol-3-phosphate dehydrogenase (NAD(P)+): Syn6312_0580.
  1-Acyl-sn-glycerol 3-phosphate => Phosphatidate. Phosphatidate + CoA <=> 1-Acyl-sn-glycerol 3-phosphate + Acyl-CoA (R02241, EC 2.3.1.51). Catalysed by 1-acyl-sn-glycerol-3-phosphate acyltransferase: Syn6312_0635.
  sn-Glycerol 3-phosphate <=> Glycerone phosphate. sn-Glycerol 3-phosphate + NADP+ <=> Glycerone phosphate + NADPH + H+ (R00844, EC 1.1.1.94). Catalysed by glycerol-3-phosphate dehydrogenase (NAD(P)+): Syn6312_0580.
  sn-Glycerol 3-phosphate => CDP-glycerol. CTP + sn-Glycerol 3-phosphate <=> Diphosphate + CDP-glycerol (R00856, EC 2.7.7.39). Catalysed by glycerol-3-phosphate cytidylyltransferase: Syn6312_3582.
  sn-Glycerol 3-phosphate => 1-Acyl-sn-glycerol 3-phosphate. Acyl phosphate + sn-Glycerol 3-phosphate <=> 1-Acyl-sn-glycerol 3-phosphate + Orthophosphate (R12241, EC 2.3.1.275). Catalysed by acyl phosphate:glycerol-3-phosphate acyltransferase: Syn6312_0776.
  CDP-diacylglycerol => Phosphatidylglycerophosphate. CDP-diacylglycerol + sn-Glycerol 3-phosphate <=> CMP + Phosphatidylglycerophosphate (R01801, EC 2.7.8.5). Catalysed by CDP-diacylglycerol---glycerol-3-phosphate 3-phosphatidyltransferase: Syn6312_0960.
